# Phosphotransferase system (PTS) - Arthrobacter sp. Helios
KEGG pathway artl02060
Organism: Arthrobacter sp. Helios (Prokaryotes > Bacteria > Actinomycetota > Arthrobacter)
Projected from a reference pathway through KEGG orthologs, so not all of it need apply to this organism.
Only part of this genome's gene assignments is listed here.
Class: Environmental Information Processing > Membrane transport

## Genes
* ptsP (ArtHe_15565): phosphoenolpyruvate-protein phosphotransferase (PTS system enzyme I) [K08483; EC 2.7.3.9]
